Penicillin and cephalosporin biosynthesis in Dickeya dadantii (strain Ech703)
Subsystem of Path2Models BMID000000141100, a genome-scale metabolic model of Dickeya dadantii (strain Ech703). It holds 2 reactions and 2 genes.
The model assigns no subsystems; reactions are grouped by the KEGG pathway of their KEGG reaction, so a group may be only a fragment of its pathway. Arrows are two-way because the pipeline did not curate directions.

1. Penicillin amidohydrolase, EC 3.5.1.11
   H2O + penicillin <-> 6-aminopenicillanic acid zwitterion + fatty acid anion  (intracellular)
   Genes: Dd703_3059

2. Acyl-CoA:isopenicillin N N-acyltransferase, EC 2.3.1.164
   CoA + L-2-aminoadipate + penicillin <-> isopenicillin N(1-) + H2O + acyl-CoA  (intracellular)
   Genes: Dd703_3084

Genes: Dd703_3059, Dd703_3084